One subsystem of AGORA2 Streptococcus sanguinis ATCC 49296, a genome-scale metabolic model of Streptococcus sanguinis ATCC 49296, version 2.01: 6 reactions and 14 genes.

1. 3, 4-Dihydroxyphenylethyleneglycol:NAD+ Oxidoreductase, EC 1.1.1.1
   3,4-Dihydroxymandelaldehyde + H+ + NADH <-> 3,4-Dihydroxyphenylethyleneglycol + NAD+  (cytosol)
   Genes: HMPREF8578_RS03405 or HMPREF8578_RS10850
   Rhea 31150; KEGG R04880; MetaNetX MNXR94833

2. prephenate dehydrogenase, EC 1.3.1.12
   NAD+ + Prephenate -> 3-(4-hydroxyphenyl)pyruvate + CO2 + NADH  (cytosol)
   Genes: 888049.3.395_15.peg
   MetaNetX MNXR4402

3. 4-Hydroxyphenylpyruvate:oxygen oxidoreductase (decarboxylating)
   2 3-(4-hydroxyphenyl)pyruvate + O2 -> 2 4-hydroxyphenylacetate + 2 CO2  (cytosol)
   Genes: HMPREF8578_RS07680 or WP_000191826.1

4. Tyrosine Transaminase, EC 2.6.1.1, 2.6.1.5, 2.6.1.57, 2.6.1.9
   2-Oxoglutarate + L-tyrosine <-> 3-(4-hydroxyphenyl)pyruvate + L-glutamate  (cytosol)
   Genes: 888049.3.1029_18.peg or 888049.3.504_21.peg
   KEGG R00734; MetaNetX MNXR105000

5. PrephenateNADP+ oxidoreductase(decarboxylating), EC 1.3.1.13
   NADP+ + Prephenate -> 3-(4-hydroxyphenyl)pyruvate + CO2 + NADPH  (cytosol)
   Genes: HMPREF8578_RS10600 or WP_001140465.1
   MetaNetX MNXR4403

6. ATP:[protein]-L-tyrosine O-phosphotransferase (receptor-type)
   ATP + H+ + Protein tyrosine <-> Protein Tyrosine Phosphate + ADP  (cytosol)
   Genes: WP_025168814.1 or HMPREF8578_RS07195 or WP_000379786.1 or HMPREF8578_RS02405 or WP_000362885.1

Genes: HMPREF8578_RS03405, HMPREF8578_RS10850, HMPREF8578_RS07680, WP_000191826.1, 888049.3.395_15.peg, HMPREF8578_RS10600, WP_001140465.1, WP_025168814.1, HMPREF8578_RS07195, WP_000379786.1, HMPREF8578_RS02405, WP_000362885.1, 888049.3.1029_18.peg, 888049.3.504_21.peg

Subsystem: Tyrosine metabolism